Pathway: 2-Oxocarboxylic acid metabolism - Spongiibacter nanhainus
KEGG pathway snan01210
Organism: Spongiibacter nanhainus (Prokaryotes > Bacteria > other Gammaproteobacteria > Spongiibacter)
Derived from the reference map by orthology, which does not show that the pathway is active here.
Only part of this genome's gene assignments is listed here.
Class: Pathway map

Valine/isoleucine biosynthesis, pyruvate => valine / 2-oxobutanoate => isoleucine (module M00019, complete in this genome):
1. Pyruvate => (S)-2-Acetolactate. (S)-2-Acetolactate + CO2 <=> 2 Pyruvate (R00226, EC 2.2.1.6). Catalysed by acetolactate synthase I/III small subunit: ilvN (I6N98_11525).
2. (S)-2-Acetolactate <=> 3-Hydroxy-3-methyl-2-oxobutanoic acid (R05071, EC 1.1.1.86). Catalysed by ketol-acid reductoisomerase: ilvC (I6N98_14530).
3. 3-Hydroxy-3-methyl-2-oxobutanoic acid => (R)-2,3-Dihydroxy-3-methylbutanoate. (R)-2,3-Dihydroxy-3-methylbutanoate + NADP+ <=> 3-Hydroxy-3-methyl-2-oxobutanoic acid + NADPH + H+ (R04440, EC 1.1.1.86). Catalysed by ketol-acid reductoisomerase: ilvC.
- Alternative to steps 2-3: (S)-2-Acetolactate => (R)-2,3-Dihydroxy-3-methylbutanoate. (R)-2,3-Dihydroxy-3-methylbutanoate + NADP+ <=> (S)-2-Acetolactate + NADPH + H+ (R04439, EC 1.1.1.86). Catalysed by ketol-acid reductoisomerase: ilvC.
4. (R)-2,3-Dihydroxy-3-methylbutanoate => 3-Methyl-2-oxobutanoic acid. (R)-2,3-Dihydroxy-3-methylbutanoate <=> 3-Methyl-2-oxobutanoic acid + H2O (R04441, EC 4.2.1.9). Catalysed by dihydroxy-acid dehydratase: ilvD (I6N98_17515).
5. 3-Methyl-2-oxobutanoic acid <=> L-Valine. Reaction R01214.
6. New starting compound: 2-Oxobutanoate => (S)-2-Aceto-2-hydroxybutanoate. Pyruvate + 2-Oxobutanoate <=> (S)-2-Aceto-2-hydroxybutanoate + CO2 (R08648, EC 2.2.1.6). Catalysed by acetolactate synthase I/III small subunit: ilvN.
7. (S)-2-Aceto-2-hydroxybutanoate <=> (R)-3-Hydroxy-3-methyl-2-oxopentanoate (R05069, EC 1.1.1.86). Catalysed by ketol-acid reductoisomerase: ilvC.
8. (R)-3-Hydroxy-3-methyl-2-oxopentanoate => (R)-2,3-Dihydroxy-3-methylpentanoate. (R)-2,3-Dihydroxy-3-methylpentanoate + NADP+ <=> (R)-3-Hydroxy-3-methyl-2-oxopentanoate + NADPH + H+ (R05068, EC 1.1.1.86). Catalysed by ketol-acid reductoisomerase: ilvC.
9. (R)-2,3-Dihydroxy-3-methylpentanoate => (S)-3-Methyl-2-oxopentanoic acid. (R)-2,3-Dihydroxy-3-methylpentanoate <=> (S)-3-Methyl-2-oxopentanoic acid + H2O (R05070, EC 4.2.1.9). Catalysed by dihydroxy-acid dehydratase: ilvD.
10. (S)-3-Methyl-2-oxopentanoic acid <=> L-Isoleucine. Reaction R02199.

Citrate cycle, first carbon oxidation, oxaloacetate => 2-oxoglutarate (module M00010, complete in this genome):
1. Oxaloacetate + Acetyl-CoA => Citrate. Reaction R00351.
2. Citrate => Isocitrate. Citrate <=> cis-Aconitate + H2O (R01325, EC 4.2.1.3). Catalysed by aconitate hydratase 2 / 2-methylisocitrate dehydratase: acnB (I6N98_08025); aconitate hydratase A / 2-methylisocitrate dehydratase: acnA (I6N98_11315). Then: Isocitrate <=> cis-Aconitate + H2O (R01900, EC 4.2.1.3). Catalysed by aconitate hydratase 2 / 2-methylisocitrate dehydratase: acnB; aconitate hydratase A / 2-methylisocitrate dehydratase: acnA. Alternatively: Citrate <=> Isocitrate (R01324, EC 4.2.1.3). Catalysed by aconitate hydratase 2 / 2-methylisocitrate dehydratase: acnB; aconitate hydratase A / 2-methylisocitrate dehydratase: acnA.
3. Isocitrate => 2-Oxoglutarate. Isocitrate + NADP+ <=> Oxalosuccinate + NADPH + H+ (R01899, EC 1.1.1.42). Catalysed by isocitrate dehydrogenase: icd (I6N98_09295). Then: Oxalosuccinate <=> 2-Oxoglutarate + CO2 (R00268, EC 1.1.1.42). Catalysed by isocitrate dehydrogenase: icd. Alternatively: Isocitrate + NADP+ <=> 2-Oxoglutarate + CO2 + NADPH + H+ (R00267, EC 1.1.1.42). Catalysed by isocitrate dehydrogenase: icd.

Ornithine biosynthesis, glutamate => ornithine (module M00028, complete in this genome):
1. L-Glutamate => N-Acetyl-L-glutamate. Acetyl-CoA + L-Glutamate <=> CoA + N-Acetyl-L-glutamate (R00259, EC 2.3.1.1). Catalysed by glutamate N-acetyltransferase / amino-acid N-acetyltransferase: argJ (I6N98_04280); amino-acid N-acetyltransferase: argA (I6N98_01170).
2. N-Acetyl-L-glutamate => N-Acetyl-L-glutamate 5-phosphate. ATP + N-Acetyl-L-glutamate <=> ADP + N-Acetyl-L-glutamate 5-phosphate (R02649, EC 2.7.2.8). Catalysed by acetylglutamate kinase: argB (I6N98_17990).
3. N-Acetyl-L-glutamate 5-phosphate => N-Acetyl-L-glutamate 5-semialdehyde. Reaction R03443.
4. N-Acetyl-L-glutamate 5-semialdehyde => N-Acetylornithine. Reaction R02283.
5. N-Acetylornithine => L-Ornithine. N-Acetylornithine + H2O <=> Acetate + L-Ornithine (R00669, EC 3.5.1.16). Catalysed by acetylornithine deacetylase: argE (I6N98_17955). Alternatively: N-Acetylornithine + L-Glutamate <=> L-Ornithine + N-Acetyl-L-glutamate (R02282, EC 2.3.1.35). Catalysed by glutamate N-acetyltransferase / amino-acid N-acetyltransferase: argJ.

Leucine biosynthesis, 2-oxoisovalerate => 2-oxoisocaproate (module M00432, complete in this genome):
1. 3-Methyl-2-oxobutanoic acid + Acetyl-CoA => alpha-Isopropylmalate. alpha-Isopropylmalate + CoA <=> Acetyl-CoA + 3-Methyl-2-oxobutanoic acid + H2O (R01213, EC 2.3.3.13). Catalysed by 2-isopropylmalate synthase: leuA (I6N98_05520).
2. alpha-Isopropylmalate => (2R,3S)-3-Isopropylmalate. alpha-Isopropylmalate <=> 2-Isopropylmaleate + H2O (R03968, EC 4.2.1.33). Catalysed by 3-isopropylmalate/(R)-2-methylmalate dehydratase large subunit: leuC (I6N98_10245); 3-isopropylmalate/(R)-2-methylmalate dehydratase small subunit: leuD (I6N98_10240). Then: (2R,3S)-3-Isopropylmalate <=> 2-Isopropylmaleate + H2O (R04001, EC 4.2.1.33). Catalysed by 3-isopropylmalate/(R)-2-methylmalate dehydratase large subunit: leuC; 3-isopropylmalate/(R)-2-methylmalate dehydratase small subunit: leuD.
3. (2R,3S)-3-Isopropylmalate => 4-Methyl-2-oxopentanoate. (2R,3S)-3-Isopropylmalate + NAD+ <=> (2S)-2-Isopropyl-3-oxosuccinate + NADH + H+ (R04426, EC 1.1.1.85). Catalysed by 3-isopropylmalate dehydrogenase: leuB (I6N98_10235). Then: 4-Methyl-2-oxopentanoate + CO2 <=> (2S)-2-Isopropyl-3-oxosuccinate (R01652). Non-enzymatic.

Isoleucine biosynthesis, pyruvate => 2-oxobutanoate (module M00535, partly present):
1. Pyruvate => (R)-2-Methylmalate. Reaction R07399.
2. (R)-2-Methylmalate => 2-Methylmaleate. (R)-2-Methylmalate <=> 2-Methylmaleate + H2O (R03896, EC 4.2.1.35). Catalysed by 3-isopropylmalate/(R)-2-methylmalate dehydratase large subunit: leuC; 3-isopropylmalate/(R)-2-methylmalate dehydratase small subunit: leuD.
3. 2-Methylmaleate => D-erythro-3-Methylmalate. 2-Methylmaleate + H2O <=> D-erythro-3-Methylmalate (R03898, EC 4.2.1.35). Catalysed by 3-isopropylmalate/(R)-2-methylmalate dehydratase large subunit: leuC; 3-isopropylmalate/(R)-2-methylmalate dehydratase small subunit: leuD.
4. D-erythro-3-Methylmalate => 2-Oxobutanoate. 2-Oxobutanoate + CO2 + NADH + H+ <=> D-erythro-3-Methylmalate + NAD+ (R00994, EC 1.1.1.85). Catalysed by 3-isopropylmalate dehydrogenase: leuB.

Further reactions:
- 4-Phospho-L-aspartate => L-Aspartate 4-semialdehyde. L-Aspartate 4-semialdehyde + Orthophosphate + NADP+ <=> 4-Phospho-L-aspartate + NADPH + H+ (R02291, EC 1.2.1.11). Catalysed by aspartate-semialdehyde dehydrogenase: asd (I6N98_10230).
- 2-Oxoglutarate => Succinyl-CoA. 2 Reduced ferredoxin + Succinyl-CoA + CO2 + 2 H+ <=> 2 Oxidized ferredoxin + 2-Oxoglutarate + CoA (R01197, EC 1.2.7.11, 1.2.7.3). Catalysed by 2-oxoglutarate/2-oxoacid ferredoxin oxidoreductase subunit alpha: I6N98_13505; 2-oxoglutarate/2-oxoacid ferredoxin oxidoreductase subunit beta: I6N98_13500.
- 2-Oxoglutarate => Succinyl-CoA. 2-Oxoglutarate + CoA + NAD+ <=> Succinyl-CoA + CO2 + NADH + H+ (R08549, EC 1.2.1.105). Catalysed by dihydrolipoyl dehydrogenase: lpdA (I6N98_08340); 2-oxoglutarate dehydrogenase E2 component (dihydrolipoamide succinyltransferase): odhB (I6N98_08335).
- 2-Oxoadipate => Glutaryl-CoA. 2-Oxoadipate + CoA + NAD+ <=> Glutaryl-CoA + CO2 + NADH + H+ (R01933, EC 1.2.1.-). Catalysed by dihydrolipoyl dehydrogenase: lpdA; 2-oxoglutarate dehydrogenase E2 component (dihydrolipoamide succinyltransferase): odhB.
- Pyruvate => Acetyl-CoA. Pyruvate + CoA + NAD+ <=> Acetyl-CoA + CO2 + NADH + H+ (R00209, EC 1.2.1.104). Catalysed by pyruvate dehydrogenase E1 component: aceE (I6N98_10855); dihydrolipoyl dehydrogenase: lpdA; pyruvate dehydrogenase E2 component (dihydrolipoyllysine-residue acetyltransferase): aceF (I6N98_10850).
- Pyruvate => Acetyl-CoA. 2 Reduced ferredoxin + Acetyl-CoA + CO2 + 2 H+ <=> 2 Oxidized ferredoxin + Pyruvate + CoA (R01196, EC 1.2.7.11). Catalysed by 2-oxoglutarate/2-oxoacid ferredoxin oxidoreductase subunit alpha: I6N98_13505; 2-oxoglutarate/2-oxoacid ferredoxin oxidoreductase subunit beta: I6N98_13500.
- 3-Methyl-2-oxobutanoic acid => 2-Methylpropanoyl-CoA. 3-Methyl-2-oxobutanoic acid + CoA + NAD+ <=> 2-Methylpropanoyl-CoA + CO2 + NADH + H+ (R01210, EC 1.2.1.25). Catalysed by dihydrolipoyl dehydrogenase: lpdA.
- (S)-3-Methyl-2-oxopentanoic acid => (S)-2-Methylbutanoyl-CoA. (S)-3-Methyl-2-oxopentanoic acid + CoA + NAD+ <=> (S)-2-Methylbutanoyl-CoA + CO2 + NADH + H+ (R03171, EC 1.2.1.25). Catalysed by dihydrolipoyl dehydrogenase: lpdA.
- alpha-Isopropylmalate => (2R,3S)-3-Isopropylmalate. (2R,3S)-3-Isopropylmalate <=> alpha-Isopropylmalate (R10170, EC 4.2.1.33). Catalysed by 3-isopropylmalate/(R)-2-methylmalate dehydratase large subunit: leuC; 3-isopropylmalate/(R)-2-methylmalate dehydratase small subunit: leuD.
- (2R,3S)-3-Isopropylmalate => 4-Methyl-2-oxopentanoate. (2R,3S)-3-Isopropylmalate + NAD+ <=> 4-Methyl-2-oxopentanoate + CO2 + NADH + H+ (R10052, EC 1.1.1.85). Catalysed by 3-isopropylmalate dehydrogenase: leuB.
- 4-Methyl-2-oxopentanoate => 3-Methylbutanoyl-CoA. 4-Methyl-2-oxopentanoate + CoA + NAD+ <=> 3-Methylbutanoyl-CoA + CO2 + NADH + H+ (R01651, EC 1.2.1.25). Catalysed by dihydrolipoyl dehydrogenase: lpdA.
- L-Alanine <=> Pyruvate. L-Alanine + Glyoxylate <=> Pyruvate + Glycine (R00369, EC 2.6.1.44). Catalysed by alanine-glyoxylate transaminase / serine-glyoxylate transaminase / serine-pyruvate transaminase: I6N98_07610.
- 2-(2'-Methylthio)ethylmalic acid <=> 3-(2'-Methylthio)ethylmalic acid (R08620, EC 4.2.1.170). Catalysed by 3-isopropylmalate/(R)-2-methylmalate dehydratase large subunit: leuC.
- 2-(3'-Methylthio)propylmalic acid <=> 3-(3'-Methylthio)propylmalic acid (R08624, EC 4.2.1.170). Catalysed by 3-isopropylmalate/(R)-2-methylmalate dehydratase large subunit: leuC.
- 2-(4'-Methylthio)butylmalic acid <=> 3-(4'-Methylthio)butylmalic acid (R08628, EC 4.2.1.170). Catalysed by 3-isopropylmalate/(R)-2-methylmalate dehydratase large subunit: leuC.
- 2-(5'-Methylthio)pentylmalic acid <=> 3-(5'-Methylthio)pentylmalic acid (R08634, EC 4.2.1.170). Catalysed by 3-isopropylmalate/(R)-2-methylmalate dehydratase large subunit: leuC.
- 2-(6'-Methylthio)hexylmalic acid <=> 3-(6'-Methylthio)hexylmalic acid (R08641, EC 4.2.1.170). Catalysed by 3-isopropylmalate/(R)-2-methylmalate dehydratase large subunit: leuC.
- 2-(7'-Methylthio)heptylmalic acid <=> 3-(7'-Methylthio)heptylmalic acid (R08645, EC 4.2.1.170). Catalysed by 3-isopropylmalate/(R)-2-methylmalate dehydratase large subunit: leuC.

Modules complete in this genome:
- Valine/isoleucine biosynthesis, pyruvate => valine / 2-oxobutanoate => isoleucine (M00019)
- Ornithine biosynthesis, glutamate => ornithine (M00028)
- Ectoine biosynthesis, aspartate => ectoine (M00033)
- Citrate cycle, first carbon oxidation, oxaloacetate => 2-oxoglutarate (M00010)
- Citrate cycle, second carbon oxidation, 2-oxoglutarate => oxaloacetate (M00011)
- Leucine biosynthesis, 2-oxoisovalerate => 2-oxoisocaproate (M00432)
- Pyruvate oxidation, pyruvate => acetyl-CoA (M00307)
